One subsystem of lane122s000519_bin.2.s (franciscozorrilla/soil_auxo), a genome-scale metabolic model of an organism or community that the file does not name: 129 reactions and 142 genes.
The model file names no subsystems; reactions are grouped by the subsystem or pathway that their identifiers have in BiGG, VMH, KEGG or MetaCyc, so a group may be only a fragment of its pathway.

1. 2  hydroxymethyl phenol transport inout via proton symport
   2 Hydroxymethyl phenol [extracellular space] + H+ [extracellular space] <=> 2 Hydroxymethyl phenol [cytosol] + H+ [cytosol]
   MetaNetX MNXR94804

2. 2 Phosphoglycolate transport inout via proton symport
   2-Phosphoglycolate [extracellular space] + H+ [extracellular space] <=> 2-Phosphoglycolate [cytosol] + H+ [cytosol]
   MetaNetX MNXR94822

3. 3  AMP transport inout via proton symport
   3 AMP [extracellular space] + H+ [extracellular space] => 3 AMP [cytosol] + H+ [cytosol]
   MetaNetX MNXR94856

4. 3  CMP transport in via proton symport
   3 CMP [extracellular space] + H+ [extracellular space] => 3 CMP [cytosol] + H+ [cytosol]
   MetaNetX MNXR94860

5. 3  UMP transport in via proton symport
   3 UMP [extracellular space] + H+ [extracellular space] => 3 UMP [cytosol] + H+ [cytosol]
   MetaNetX MNXR94982

6. MNXR68734
   4-Hydroxy-benzyl alcohol [extracellular space] <=> 4-Hydroxy-benzyl alcohol [cytosol]

7. 5-Dehydro-D-gluconate transport (transport mechanism unknown - evidence from biolog data)
   5-Dehydro-D-gluconate [extracellular space] <=> 5-Dehydro-D-gluconate [cytosol]

8. N-Acetyl-D-glucosamine transport via PEP:Pyr PTS
   N-Acetyl-D-glucosamine [extracellular space] + Phosphoenolpyruvate [cytosol] => N-Acetyl-D-glucosamine 6-phosphate [cytosol] + Pyruvate [cytosol]
   Genes: NODE_2_length_783444_cov_68_266427_357 and NODE_2_length_783444_cov_68_266427_358 and NODE_6_length_203114_cov_75_862872_107
   MetaNetX MNXR95253

9. Arbutin transport via PEPPyr PTS
   Arbutin [extracellular space] + Phosphoenolpyruvate [cytosol] => Arbutin 6-phosphate [cytosol] + Pyruvate [cytosol]
   Genes: NODE_1_length_853921_cov_84_003566_798 and NODE_2_length_783444_cov_68_266427_357 and NODE_2_length_783444_cov_68_266427_358
   Rhea 34943, 34944; MetaNetX MNXR95932

10. L-arabinose transport via ABC system, EC 3.6.3.17
   L-Arabinose [extracellular space] + ATP [cytosol] + H2O [cytosol] => ADP [cytosol] + L-Arabinose [cytosol] + H+ [cytosol] + Phosphate [cytosol]
   Genes: NODE_4_length_238119_cov_77_412310_184 and NODE_4_length_238119_cov_77_412310_190
   MetaNetX MNXR95935

11. L-arabinose transport via proton symport
   L-Arabinose [extracellular space] + H+ [extracellular space] => L-Arabinose [cytosol] + H+ [cytosol]
   Genes: NODE_3_length_725751_cov_64_567532_772
   MetaNetX MNXR95936

12. Arsenite transport via diffusion (extracellular to cytoplasm)
   Arsenite [cytosol] <=> Arsenite [extracellular space]

13. Beta Alanine transport in via proton symport
   Beta-Alanine [extracellular space] + H+ [extracellular space] => Beta-Alanine [cytosol] + H+ [cytosol]
   Genes: NODE_13_length_45564_cov_67_506628_21
   Rhea 29459, 29460; MetaNetX MNXR96212

14. Cadmium transport out via ABC system, EC 3.6.3.3, 3.6.3.46
   ATP [cytosol] + Cadmium [cytosol] + H2O [cytosol] => ADP [cytosol] + Cadmium [extracellular space] + H+ [cytosol] + Phosphate [cytosol]
   Genes: NODE_1_length_853921_cov_84_003566_266 or NODE_2_length_783444_cov_68_266427_363
   Rhea 12132, 12133; MetaNetX MNXR96495

15. Oligo-cellulose (6) transport via ABC system
   ATP [cytosol] + Cellulose (n=6 repeating units) [extracellular space] + H2O [cytosol] => ADP [cytosol] + Cellulose (n=6 repeating units) [cytosol] + H+ [cytosol] + Phosphate [cytosol]
   MetaNetX MNXR96583

16. Choline sulfate transport in via ABC system
   ATP [cytosol] + Choline sulfate [extracellular space] + H2O [cytosol] => ADP [cytosol] + Choline sulfate [cytosol] + H+ [cytosol] + Phosphate [cytosol]
   Genes: NODE_1_length_853921_cov_84_003566_294 and NODE_1_length_853921_cov_84_003566_295 and NODE_1_length_853921_cov_84_003566_296 and NODE_1_length_853921_cov_84_003566_297
   MetaNetX MNXR96706

17. Citrate transport in via Mn complex
   Citrate [extracellular space] + H+ [extracellular space] + Manganese [extracellular space] => Citrate [cytosol] + H+ [cytosol] + Manganese [cytosol]
   Genes: NODE_6_length_203114_cov_75_862872_98
   MetaNetX MNXR96741

18. Citrate transport in via Ni complex
   Citrate [extracellular space] + H+ [extracellular space] + Nickel [extracellular space] => Citrate [cytosol] + H+ [cytosol] + Nickel [cytosol]
   Genes: NODE_6_length_203114_cov_75_862872_98
   MetaNetX MNXR96742

19. Citrate transport in via Co complex
   Citrate [extracellular space] + Co2+ [extracellular space] + H+ [extracellular space] => Citrate [cytosol] + Co2+ [cytosol] + H+ [cytosol]
   Genes: NODE_6_length_203114_cov_75_862872_98
   MetaNetX MNXR96743

20. Citrate transport in via Zn complex
   Citrate [extracellular space] + H+ [extracellular space] + Zinc [extracellular space] => Citrate [cytosol] + H+ [cytosol] + Zinc [cytosol]
   Genes: NODE_6_length_203114_cov_75_862872_98
   MetaNetX MNXR96745

21. Cobalt transport via ABC system
   ATP [cytosol] + Co2+ [extracellular space] + H2O [cytosol] => ADP [cytosol] + Co2+ [cytosol] + H+ [cytosol] + Phosphate [cytosol]
   Genes: NODE_13_length_45564_cov_67_506628_42 or NODE_6_length_203114_cov_75_862872_84
   Rhea 32779, 32780; MetaNetX MNXR96862

22. L-carnitine transport via ABC system
   ATP [cytosol] + L-Carnitine [extracellular space] + H2O [cytosol] => ADP [cytosol] + L-Carnitine [cytosol] + H+ [cytosol] + Phosphate [cytosol]
   Genes: NODE_1_length_853921_cov_84_003566_294 and NODE_1_length_853921_cov_84_003566_295 and NODE_1_length_853921_cov_84_003566_296 and NODE_1_length_853921_cov_84_003566_297
   Rhea 38719, 38720; MetaNetX MNXR96905

23. Chromate transport out via proton antiport
   Chromate [cytosol] + H+ [extracellular space] => Chromate [extracellular space] + H+ [cytosol]
   Genes: NODE_1_length_853921_cov_84_003566_506 or NODE_1_length_853921_cov_84_003566_507
   MetaNetX MNXR96913

24. Cytidine transport in via proton symport
   Cytidine [extracellular space] + H+ [extracellular space] => Cytidine [cytosol] + H+ [cytosol]
   Genes: NODE_1_length_853921_cov_84_003566_816
   Rhea 29983, 29984; MetaNetX MNXR97044

25. Copper export via ATPase, EC 3.6.3.4
   ATP [cytosol] + Copper [cytosol] + H2O [cytosol] => ADP [cytosol] + Copper [extracellular space] + H+ [cytosol] + Phosphate [cytosol]
   Genes: NODE_1_length_853921_cov_84_003566_277 or NODE_8_length_106862_cov_88_292288_42
   Rhea 10376, 10377; MetaNetX MNXR96950

26. D-alanine transport via proton symport
   D-Alanine [extracellular space] + H+ [extracellular space] => D-Alanine [cytosol] + H+ [cytosol]
   Genes: NODE_1_length_853921_cov_84_003566_871 or NODE_3_length_725751_cov_64_567532_179 or NODE_5_length_205896_cov_86_053100_158 or NODE_5_length_205896_cov_86_053100_86 or NODE_6_length_203114_cov_75_862872_122
   Rhea 28903, 28904; MetaNetX MNXR97135

27. Dodecanoate transport via proton symport
   Dodecanoate (n-C12:0) [periplasm] + H+ [periplasm] => Dodecanoate (n-C12:0) [cytosol] + H+ [cytosol]
   MetaNetX MNXR97210

28. Dipeptide transport via ABC system  ala asp
   Ala L asp L [extracellular space] + ATP [cytosol] + H2O [cytosol] => ADP [cytosol] + Ala L asp L [cytosol] + H+ [cytosol] + Phosphate [cytosol]
   Genes: NODE_2_length_783444_cov_68_266427_446 and NODE_2_length_783444_cov_68_266427_447 and NODE_2_length_783444_cov_68_266427_448 and NODE_2_length_783444_cov_68_266427_449
   Rhea 37263, 37264; MetaNetX MNXR97467

29. Dipeptide transport via ABC system  gly glu
   ATP [cytosol] + Gly glu L [extracellular space] + H2O [cytosol] => ADP [cytosol] + Gly glu L [cytosol] + H+ [cytosol] + Phosphate [cytosol]
   Genes: NODE_2_length_783444_cov_68_266427_446 and NODE_2_length_783444_cov_68_266427_447 and NODE_2_length_783444_cov_68_266427_448 and NODE_2_length_783444_cov_68_266427_449
   MetaNetX MNXR97468

30. Dipeptide transport via ABC system  met ala
   ATP [cytosol] + H2O [cytosol] + Met L ala L C8H16N2O3S [extracellular space] => ADP [cytosol] + H+ [cytosol] + Met L ala L C8H16N2O3S [cytosol] + Phosphate [cytosol]
   Genes: NODE_2_length_783444_cov_68_266427_446 and NODE_2_length_783444_cov_68_266427_447 and NODE_2_length_783444_cov_68_266427_448 and NODE_2_length_783444_cov_68_266427_449
   MetaNetX MNXR97470

31. Dipeptide transport via ABC system  gly asp
   ATP [cytosol] + Gly asp L [extracellular space] + H2O [cytosol] => ADP [cytosol] + Gly asp L [cytosol] + H+ [cytosol] + Phosphate [cytosol]
   Genes: NODE_2_length_783444_cov_68_266427_446 and NODE_2_length_783444_cov_68_266427_447 and NODE_2_length_783444_cov_68_266427_448 and NODE_2_length_783444_cov_68_266427_449
   MetaNetX MNXR142734

32. Dipeptide transport via ABC system  gly pro L
   ATP [cytosol] + Gly pro L C7H12N2O3 [extracellular space] + H2O [cytosol] => ADP [cytosol] + Gly pro L C7H12N2O3 [cytosol] + H+ [cytosol] + Phosphate [cytosol]
   Genes: NODE_2_length_783444_cov_68_266427_446 and NODE_2_length_783444_cov_68_266427_447 and NODE_2_length_783444_cov_68_266427_448 and NODE_2_length_783444_cov_68_266427_449
   MetaNetX MNXR97472

33. Dipeptide transport via ABC system  cgly
   ATP [cytosol] + Cys Gly [extracellular space] + H2O [cytosol] => ADP [cytosol] + Cys Gly [cytosol] + H+ [cytosol] + Phosphate [cytosol]
   Genes: NODE_2_length_783444_cov_68_266427_446 and NODE_2_length_783444_cov_68_266427_447 and NODE_2_length_783444_cov_68_266427_448 and NODE_2_length_783444_cov_68_266427_449
   MetaNetX MNXR96656

34. Dipeptide transport via ABC system  ala glu
   Ala L glu L [extracellular space] + ATP [cytosol] + H2O [cytosol] => ADP [cytosol] + Ala L glu L [cytosol] + H+ [cytosol] + Phosphate [cytosol]
   Genes: NODE_2_length_783444_cov_68_266427_446 and NODE_2_length_783444_cov_68_266427_447 and NODE_2_length_783444_cov_68_266427_448 and NODE_2_length_783444_cov_68_266427_449
   MetaNetX MNXR97474

35. Dipeptide transport via ABC system  gly asn
   ATP [cytosol] + Gly asn L [extracellular space] + H2O [cytosol] => ADP [cytosol] + Gly asn L [cytosol] + H+ [cytosol] + Phosphate [cytosol]
   Genes: NODE_2_length_783444_cov_68_266427_446 and NODE_2_length_783444_cov_68_266427_447 and NODE_2_length_783444_cov_68_266427_448 and NODE_2_length_783444_cov_68_266427_449
   MetaNetX MNXR97479

36. 5-Deoxy-D-ribose transport by diffusion
   5'-deoxyribose [cytosol] => 5'-deoxyribose [extracellular space]

37. D-serine transport via proton symport
   H+ [extracellular space] + D-Serine [extracellular space] => H+ [cytosol] + D-Serine [cytosol]
   Genes: NODE_1_length_853921_cov_84_003566_871 or NODE_5_length_205896_cov_86_053100_158 or NODE_6_length_203114_cov_75_862872_122
   MetaNetX MNXR97798

38. Iron (II) transport via ABC system
   ATP [cytosol] + Fe2+ [extracellular space] + H2O [cytosol] => ADP [cytosol] + Fe2+ [cytosol] + H+ [cytosol] + Phosphate [cytosol]
   Genes: NODE_9_length_89933_cov_82_532719_23 or (NODE_1_length_853921_cov_84_003566_341 and NODE_9_length_89933_cov_82_532719_44)
   MetaNetX MNXR99504

39. Iron (III) transport via ABC system, EC 3.6.3.30
   ATP [cytosol] + Iron (Fe3+) [extracellular space] + H2O [cytosol] => ADP [cytosol] + Iron (Fe3+) [cytosol] + H+ [cytosol] + Phosphate [cytosol]
   Genes: NODE_2_length_783444_cov_68_266427_207
   Rhea 12332, 12333; MetaNetX MNXR99525

40. Iron  III  dicitrate transport via ABC system
   ATP [cytosol] + 2 Citrate [extracellular space] + Iron (Fe3+) [extracellular space] + H2O [cytosol] => ADP [cytosol] + 2 Citrate [cytosol] + Iron (Fe3+) [cytosol] + H+ [cytosol] + Phosphate [cytosol]
   Genes: NODE_1_length_853921_cov_84_003566_181 and NODE_1_length_853921_cov_84_003566_182 and NODE_1_length_853921_cov_84_003566_183
   MetaNetX MNXR99538

41. D-fructose transport via PEP:Pyr PTS
   D-Fructose [extracellular space] + Phosphoenolpyruvate [cytosol] => D-Fructose 1-phosphate [cytosol] + Pyruvate [cytosol]
   Genes: NODE_14_length_43689_cov_64_144547_5 or (NODE_2_length_783444_cov_68_266427_357 and NODE_2_length_783444_cov_68_266427_358) or (NODE_5_length_205896_cov_86_053100_112 and NODE_5_length_205896_cov_86_053100_113) or (NODE_2_length_783444_cov_68_266427_302 and NODE_2_length_783444_cov_68_266427_357 and NODE_2_length_783444_cov_68_266427_358)
   MetaNetX MNXR99661

42. Fumarate reversible transport via symport
   Fumarate [extracellular space] + H+ [extracellular space] => Fumarate [cytosol] + H+ [cytosol]
   Genes: NODE_15_length_37419_cov_82_845911_32
   MetaNetX MNXR99713

43. Galactarate transport in via proton symport
   D Galactarate [extracellular space] + H+ [extracellular space] => D Galactarate [cytosol] + H+ [cytosol]
   Genes: NODE_5_length_205896_cov_86_053100_33
   MetaNetX MNXR99962

44. D-Galactarate transport (transport mechanism unknown - evidence from biolog data)
   D-Galactarate [extracellular space] <=> D-Galactarate [cytosol]

45. D-galacturonate transport via proton symport, reversible
   D-Galacturonate [extracellular space] + H+ [extracellular space] => D-Galacturonate [cytosol] + H+ [cytosol]
   Genes: NODE_6_length_203114_cov_75_862872_83
   MetaNetX MNXR100020

46. D-glucosamine transport via PEP:Pyr PTS
   D-Glucosamine [extracellular space] + Phosphoenolpyruvate [cytosol] => D-Glucosamine 6-phosphate [cytosol] + Pyruvate [cytosol]
   Genes: NODE_2_length_783444_cov_68_266427_357 and NODE_2_length_783444_cov_68_266427_358
   MetaNetX MNXR100034

47. D gluconate transport via proton symport
   D Gluconate [extracellular space] + H+ [extracellular space] => D Gluconate [cytosol] + H+ [cytosol]
   Rhea 28831, 28832; MetaNetX MNXR100209

48. D-gluconate transport via proton symport, reversible
   D-Gluconate [extracellular space] + H+ [extracellular space] => D-Gluconate [cytosol] + H+ [cytosol]
   Genes: NODE_1_length_853921_cov_84_003566_795
   Rhea 28831, 28832; MetaNetX MNXR100209

49. D-glucuronate transport via proton symport, reversible
   D-Glucuronate [extracellular space] + H+ [extracellular space] => D-Glucuronate [cytosol] + H+ [cytosol]
   Genes: NODE_6_length_203114_cov_75_862872_83
   Rhea 28955, 28956; MetaNetX MNXR100234

50. D-glucose transport via PEP:Pyr PTS
   D-Glucose [extracellular space] + Phosphoenolpyruvate [cytosol] => D-Glucose 6-phosphate [cytosol] + Pyruvate [cytosol]
   Genes: NODE_2_length_783444_cov_68_266427_357 and NODE_2_length_783444_cov_68_266427_358 and NODE_2_length_783444_cov_68_266427_359
   MetaNetX MNXR100237

51. L-glutamine transport via ABC system, EC 3.6.3.21
   ATP [cytosol] + L-Glutamine [extracellular space] + H2O [cytosol] => ADP [cytosol] + L-Glutamine [cytosol] + H+ [cytosol] + Phosphate [cytosol]
   Genes: NODE_1_length_853921_cov_84_003566_858 or (NODE_8_length_106862_cov_88_292288_13 and NODE_8_length_106862_cov_88_292288_14 and NODE_8_length_106862_cov_88_292288_15) or (NODE_3_length_725751_cov_64_567532_144 and NODE_3_length_725751_cov_64_567532_145 and NODE_3_length_725751_cov_64_567532_146 and NODE_3_length_725751_cov_64_567532_147)
   Rhea 29895, 29896; MetaNetX MNXR100258

52. L glutamate transport via proton symport  reversible
   L-Glutamate [extracellular space] + H+ [extracellular space] => L-Glutamate [cytosol] + H+ [cytosol]
   Genes: NODE_1_length_853921_cov_84_003566_275 or NODE_28_length_562_cov_7_307216_1 or NODE_2_length_783444_cov_68_266427_667
   MetaNetX MNXR100300

53. Na+/glutamate symport
   L-Glutamate [extracellular space] + Sodium [extracellular space] => L-Glutamate [cytosol] + Sodium [cytosol]
   Genes: NODE_1_length_853921_cov_84_003566_275 or NODE_2_length_783444_cov_68_266427_667
   Rhea 29031, 29032; MetaNetX MNXR100285

54. Glycerol 3 phosphate transport in via proton symport
   Glycerol 3-phosphate [extracellular space] + H+ [extracellular space] => Glycerol 3-phosphate [cytosol] + H+ [cytosol]
   Genes: NODE_5_length_205896_cov_86_053100_156
   MetaNetX MNXR100309

55. Glycine betaine transport via ABC system
   ATP [cytosol] + Glycine betaine [extracellular space] + H2O [cytosol] => ADP [cytosol] + Glycine betaine [cytosol] + H+ [cytosol] + Phosphate [cytosol]
   Genes: NODE_2_length_783444_cov_68_266427_207 or (NODE_5_length_205896_cov_86_053100_57 and NODE_5_length_205896_cov_86_053100_58 and NODE_5_length_205896_cov_86_053100_59) or (NODE_1_length_853921_cov_84_003566_294 and NODE_1_length_853921_cov_84_003566_295 and NODE_1_length_853921_cov_84_003566_296 and NODE_1_length_853921_cov_84_003566_297)
   Rhea 32783, 32784; MetaNetX MNXR100314

56. Glycine betaine transport via proton symport, reversible
   Glycine betaine [extracellular space] + H+ [extracellular space] => Glycine betaine [cytosol] + H+ [cytosol]
   Genes: NODE_4_length_238119_cov_77_412310_176
   MetaNetX MNXR100315

57. H2s transport (diffusion)
   Hydrogen sulfide [cytosol] <=> Hydrogen sulfide [extracellular space]
   Genes: none (spontaneous)
   MetaNetX MNXR100494

58. Hexanesulfonate transport via ABC system
   ATP [cytosol] + H2O [cytosol] + Hexanesulfonate [extracellular space] => ADP [cytosol] + H+ [cytosol] + Hexanesulfonate [cytosol] + Phosphate [cytosol]
   Genes: NODE_4_length_238119_cov_77_412310_219 and NODE_4_length_238119_cov_77_412310_220
   MetaNetX MNXR100620

59. Mercury transport
   Mercury charged 2 [extracellular space] <=> Mercury charged 2 [cytosol]
   Genes: NODE_1_length_853921_cov_84_003566_278
   Rhea 32815, 32816; MetaNetX MNXR100625

60. L histidine reversible transport via proton symport
   H+ [extracellular space] + L-Histidine [extracellular space] => H+ [cytosol] + L-Histidine [cytosol]
   Genes: NODE_5_length_205896_cov_86_053100_107
   Rhea 37047, 37048; MetaNetX MNXR100645

61. Ydroxyphenylacetate transport in via proton symporter
   4-Hydroxyphenylacetate [extracellular space] + H+ [extracellular space] => 4-Hydroxyphenylacetate [cytosol] + H+ [cytosol]
   Genes: NODE_3_length_725751_cov_64_567532_646
   MetaNetX MNXR95020

62. Hydroquinone transport inout via proton symport
   H+ [extracellular space] + Hydroquinone [extracellular space] <=> H+ [cytosol] + Hydroquinone [cytosol]
   MetaNetX MNXR100703

63. L isoleucine reversible transport via proton symport
   H+ [extracellular space] + L-Isoleucine [extracellular space] => H+ [cytosol] + L-Isoleucine [cytosol]
   Genes: NODE_4_length_238119_cov_77_412310_130
   MetaNetX MNXR100822

64. Myo-Inositol transport (transport mechanism unknown - evidence from biolog data)
   Myo-Inositol [extracellular space] <=> Myo-Inositol [cytosol]

65. Inositol transport in via ABC transport
   ATP [cytosol] + H2O [cytosol] + Myo-Inositol [extracellular space] => ADP [cytosol] + H+ [cytosol] + Myo-Inositol [cytosol] + Phosphate [cytosol]
   Genes: NODE_5_length_205896_cov_86_053100_173
   MetaNetX MNXR100846

66. Potassium transport via uniport (facilitated diffusion)
   Potassium [extracellular space] <=> Potassium [cytosol]
   Genes: NODE_1_length_853921_cov_84_003566_75
   Rhea 29463, 29464; MetaNetX MNXR100950

67. Cysteate transport via ABC system
   L-Cysteate [extracellular space] + ATP [cytosol] + H2O [cytosol] => L-Cysteate [cytosol] + ADP [cytosol] + H+ [cytosol] + Phosphate [cytosol]
   Genes: NODE_4_length_238119_cov_77_412310_219 and NODE_4_length_238119_cov_77_412310_220
   MetaNetX MNXR101033

68. L leucine reversible transport via proton symport
   H+ [extracellular space] + L-Leucine [extracellular space] => H+ [cytosol] + L-Leucine [cytosol]
   Genes: NODE_4_length_238119_cov_77_412310_130
   MetaNetX MNXR101055

69. Lipoate transport via proton symport
   H+ [extracellular space] + Lipoate [extracellular space] => H+ [cytosol] + Lipoate [cytosol]

70. L lysine transport out via proton antiport reversible
   H+ [extracellular space] + L-Lysine [cytosol] => H+ [cytosol] + L-Lysine [extracellular space]
   Genes: NODE_2_length_783444_cov_68_266427_505 or NODE_4_length_238119_cov_77_412310_124
   MetaNetX MNXR101267

71. Maltose transport via ABC system, EC 3.6.3.19
   ATP [cytosol] + H2O [cytosol] + Maltose [extracellular space] => ADP [cytosol] + H+ [cytosol] + Maltose [cytosol] + Phosphate [cytosol]
   Genes: (NODE_10_length_88147_cov_54_209856_85 and NODE_10_length_88147_cov_54_209856_86 and NODE_10_length_88147_cov_54_209856_87) or (NODE_1_length_853921_cov_84_003566_842 and NODE_1_length_853921_cov_84_003566_843 and NODE_1_length_853921_cov_84_003566_844)
   Rhea 22132, 22133; MetaNetX MNXR101362

72. Maltose transport via PEP:Pyr PTS
   Maltose [extracellular space] + Phosphoenolpyruvate [cytosol] => Maltose 6'-phosphate [cytosol] + Pyruvate [cytosol]
   Genes: NODE_2_length_783444_cov_68_266427_357 and NODE_2_length_783444_cov_68_266427_358
   MetaNetX MNXR101363

73. Malate HNa lactate antiporter
   2 H+ [extracellular space] + L-Lactate [cytosol] + L-Malate [extracellular space] + Sodium [cytosol] => 2 H+ [cytosol] + L-Lactate [extracellular space] + L-Malate [cytosol] + Sodium [extracellular space]
   Genes: NODE_1_length_853921_cov_84_003566_780
   MetaNetX MNXR101369

74. L malate reversible transport via proton symport
   H+ [extracellular space] + L-Malate [extracellular space] => H+ [cytosol] + L-Malate [cytosol]
   Genes: NODE_15_length_37419_cov_82_845911_32
   MetaNetX MNXR101372

75. Namalate symporter
   L-Malate [extracellular space] + Sodium [extracellular space] => L-Malate [cytosol] + Sodium [cytosol]
   Genes: NODE_1_length_853921_cov_84_003566_101
   MetaNetX MNXR101368

76. D-mannose transport via PEP:Pyr PTS
   D-Mannose [extracellular space] + Phosphoenolpyruvate [cytosol] => D-Mannose 6-phosphate [cytosol] + Pyruvate [cytosol]
   Genes: NODE_2_length_783444_cov_68_266427_357 and NODE_2_length_783444_cov_68_266427_358 and NODE_5_length_205896_cov_86_053100_113
   MetaNetX MNXR101401

77. D-methionine transport via ABC system
   ATP [cytosol] + H2O [cytosol] + D-Methionine [extracellular space] => ADP [cytosol] + H+ [cytosol] + D-Methionine [cytosol] + Phosphate [cytosol]
   Genes: (NODE_1_length_853921_cov_84_003566_202 and NODE_1_length_853921_cov_84_003566_203 and NODE_1_length_853921_cov_84_003566_204) or (NODE_1_length_853921_cov_84_003566_626 and NODE_1_length_853921_cov_84_003566_627 and NODE_1_length_853921_cov_84_003566_629 and NODE_3_length_725751_cov_64_567532_184)
   Rhea 29767, 29768; MetaNetX MNXR101472

78. L methionine R oxide transport via ABC system
   ATP [cytosol] + H2O [cytosol] + L methionine R oxide [extracellular space] => ADP [cytosol] + H+ [cytosol] + L methionine R oxide [cytosol] + Phosphate [cytosol]
   Genes: (NODE_1_length_853921_cov_84_003566_202 and NODE_1_length_853921_cov_84_003566_203 and NODE_1_length_853921_cov_84_003566_204) or (NODE_1_length_853921_cov_84_003566_626 and NODE_1_length_853921_cov_84_003566_627 and NODE_1_length_853921_cov_84_003566_629 and NODE_3_length_725751_cov_64_567532_184)
   MetaNetX MNXR101487

79. L methionine S oxide transport via ABC system
   ATP [cytosol] + H2O [cytosol] + L Methionine S oxide [extracellular space] => ADP [cytosol] + H+ [cytosol] + L Methionine S oxide [cytosol] + Phosphate [cytosol]
   Genes: (NODE_1_length_853921_cov_84_003566_202 and NODE_1_length_853921_cov_84_003566_203 and NODE_1_length_853921_cov_84_003566_204) or (NODE_1_length_853921_cov_84_003566_626 and NODE_1_length_853921_cov_84_003566_627 and NODE_1_length_853921_cov_84_003566_629 and NODE_3_length_725751_cov_64_567532_184)
   MetaNetX MNXR101482

80. L-methionine transport via ABC system
   ATP [cytosol] + H2O [cytosol] + L-Methionine [extracellular space] => ADP [cytosol] + H+ [cytosol] + L-Methionine [cytosol] + Phosphate [cytosol]
   Genes: (NODE_1_length_853921_cov_84_003566_202 and NODE_1_length_853921_cov_84_003566_203 and NODE_1_length_853921_cov_84_003566_204) or (NODE_1_length_853921_cov_84_003566_626 and NODE_1_length_853921_cov_84_003566_627 and NODE_1_length_853921_cov_84_003566_629 and NODE_3_length_725751_cov_64_567532_184)
   Rhea 29779, 29780; MetaNetX MNXR101489

81. Mannitol transport via PEP:Pyr PTS
   D-Mannitol [extracellular space] + Phosphoenolpyruvate [cytosol] => D-Mannitol 1-phosphate [cytosol] + Pyruvate [cytosol]
   Genes: NODE_2_length_783444_cov_68_266427_357 and NODE_2_length_783444_cov_68_266427_358 and NODE_8_length_106862_cov_88_292288_43
   MetaNetX MNXR101677

82. Manganese transport via ABC system, EC 3.6.3.35
   ATP [cytosol] + H2O [cytosol] + Manganese [extracellular space] => ADP [cytosol] + H+ [cytosol] + Manganese [cytosol] + Phosphate [cytosol]
   Genes: NODE_1_length_853921_cov_84_003566_267 or NODE_5_length_205896_cov_86_053100_176
   Rhea 17365, 17366; MetaNetX MNXR101680

83. Manganese transport in via proton symport
   H+ [extracellular space] + Manganese [extracellular space] => H+ [cytosol] + Manganese [cytosol]
   Genes: NODE_15_length_37419_cov_82_845911_38 or NODE_8_length_106862_cov_88_292288_54
   Rhea 29007, 29008; MetaNetX MNXR101681

84. Molybdate transport via ABC system, EC 3.6.3.29
   ATP [cytosol] + H2O [cytosol] + Molybdate [extracellular space] => ADP [cytosol] + H+ [cytosol] + Molybdate [cytosol] + Phosphate [cytosol]
   Genes: NODE_1_length_853921_cov_84_003566_258 and NODE_1_length_853921_cov_84_003566_259
   Rhea 22020, 22021; MetaNetX MNXR101689

85. Methanesulfonate transport via ABC system
   ATP [cytosol] + H2O [cytosol] + Methanesulfonate [extracellular space] => ADP [cytosol] + H+ [cytosol] + Methanesulfonate [cytosol] + Phosphate [cytosol]
   Genes: NODE_4_length_238119_cov_77_412310_219 and NODE_4_length_238119_cov_77_412310_220
   MetaNetX MNXR101741

86. Nickel transport via ABC system, EC 3.6.3.24
   ATP [cytosol] + H2O [cytosol] + Nickel [extracellular space] => ADP [cytosol] + H+ [cytosol] + Nickel [cytosol] + Phosphate [cytosol]
   Genes: NODE_1_length_853921_cov_84_003566_410 or (NODE_1_length_853921_cov_84_003566_320 and NODE_1_length_853921_cov_84_003566_322)
   Rhea 15557, 15558; MetaNetX MNXR101959

87. Octadecanoate transport via proton symport
   H+ [periplasm] + Octadecanoate (n-C18:0) [periplasm] => H+ [cytosol] + Octadecanoate (n-C18:0) [cytosol]
   MetaNetX MNXR102142

88. Octadecenoate transport via proton symport
   H+ [periplasm] + Octadecenoate (n-C18:1) [periplasm] => H+ [cytosol] + Octadecenoate (n-C18:1) [cytosol]
   MetaNetX MNXR102143

89. Ornithine transport in via proton symport
   H+ [extracellular space] + L Ornithine [extracellular space] => H+ [cytosol] + L Ornithine [cytosol]
   Genes: NODE_1_length_853921_cov_84_003566_253
   MetaNetX MNXR102224

90. Phosphate transport via ABC system, EC 3.6.3.27
   ATP [cytosol] + H2O [cytosol] + Phosphate [extracellular space] => ADP [cytosol] + H+ [cytosol] + 2 Phosphate [cytosol]
   Genes: NODE_3_length_725751_cov_64_567532_369 and NODE_3_length_725751_cov_64_567532_370 and NODE_3_length_725751_cov_64_567532_371 and NODE_3_length_725751_cov_64_567532_372 and NODE_3_length_725751_cov_64_567532_373
   Rhea 24440, 24441; MetaNetX MNXR102870

91. Phosphate transport in/out via three Na+ symporter
   3 Sodium [extracellular space] + Phosphate [extracellular space] => 3 Sodium [cytosol] + Phosphate [cytosol]
   Genes: NODE_3_length_725751_cov_64_567532_323
   MetaNetX MNXR102874

92. Propanoyl phosphate transport (transport mechanism unknown - evidence from biolog data)
   Propanoyl phosphate [extracellular space] <=> Propanoyl phosphate [cytosol]

93. L-proline transport via ABC system
   ATP [cytosol] + H2O [cytosol] + L-Proline [extracellular space] => ADP [cytosol] + H+ [cytosol] + Phosphate [cytosol] + L-Proline [cytosol]
   Genes: NODE_2_length_783444_cov_68_266427_207
   Rhea 29815, 29816; MetaNetX MNXR103210

94. Putrescine transport via ABC system, EC 3.6.3.31
   ATP [cytosol] + H2O [cytosol] + Putrescine [extracellular space] => ADP [cytosol] + H+ [cytosol] + Phosphate [cytosol] + Putrescine [cytosol]
   Genes: NODE_5_length_205896_cov_86_053100_3 and NODE_5_length_205896_cov_86_053100_4
   Rhea 29995, 29996; MetaNetX MNXR103338

95. Agmatine/putrescine antiporter (periplasm)
   Agmatine [periplasm] + Putrescine [cytosol] <=> Agmatine [cytosol] + Putrescine [periplasm]
   Genes: NODE_1_length_853921_cov_84_003566_829 or NODE_5_length_205896_cov_86_053100_42
   MetaNetX MNXR95553

96. Raffinose transport in via proton symport
   H+ [extracellular space] + Raffinose [extracellular space] => H+ [cytosol] + Raffinose [cytosol]
   MetaNetX MNXR103416

97. Riboflavin transport in via proton symport
   H+ [extracellular space] + Riboflavin C17H20N4O6 [extracellular space] => H+ [cytosol] + Riboflavin C17H20N4O6 [cytosol]
   Genes: NODE_3_length_725751_cov_64_567532_557
   MetaNetX MNXR104030

98. L-Rhamnose transport (transport mechanism unknown - evidence from biolog data)
   L-Rhamnose [extracellular space] <=> L-Rhamnose [cytosol]

99. L-rhamnose transport (ATP-dependent)
   ATP [cytosol] + H2O [cytosol] + L-Rhamnose [extracellular space] => ADP [cytosol] + H+ [cytosol] + Phosphate [cytosol] + L-Rhamnose [cytosol]
   Genes: NODE_2_length_783444_cov_68_266427_570 and NODE_2_length_783444_cov_68_266427_571
   MetaNetX MNXR104040

100. Salicin transport via PEP:Pyr PTS
   Phosphoenolpyruvate [cytosol] + Salicin [extracellular space] => Pyruvate [cytosol] + Salicin 6-phosphate [cytosol]
   Genes: NODE_1_length_853921_cov_84_003566_798 and NODE_2_length_783444_cov_68_266427_357 and NODE_2_length_783444_cov_68_266427_358
   MetaNetX MNXR104266

101. L serine reversible transport via proton symport
   H+ [extracellular space] + L-Serine [extracellular space] => H+ [cytosol] + L-Serine [cytosol]
   Genes: NODE_1_length_853921_cov_84_003566_871 or NODE_5_length_205896_cov_86_053100_158
   Rhea 28887, 28888; MetaNetX MNXR104352

102. Sulfate transport in via proton symport
   H+ [extracellular space] + Sulfate [extracellular space] => H+ [cytosol] + Sulfate [cytosol]
   Genes: NODE_1_length_853921_cov_84_003566_351 or NODE_2_length_783444_cov_68_266427_183
   Rhea 28574, 28575; MetaNetX MNXR104466

103. Spermidine transport via ABC system, EC 3.6.3.31
   ATP [cytosol] + H2O [cytosol] + Spermidine [extracellular space] => ADP [cytosol] + H+ [cytosol] + Phosphate [cytosol] + Spermidine [cytosol]
   Genes: NODE_5_length_205896_cov_86_053100_3 and NODE_5_length_205896_cov_86_053100_4
   Rhea 29999, 30000; MetaNetX MNXR104494

104. Sucrose transport via PEP:Pyr PTS
   Phosphoenolpyruvate [cytosol] + Sucrose [extracellular space] => Pyruvate [cytosol] + Sucrose 6-phosphate [cytosol]
   Genes: (NODE_1_length_853921_cov_84_003566_690 and NODE_2_length_783444_cov_68_266427_357 and NODE_2_length_783444_cov_68_266427_358) or (NODE_2_length_783444_cov_68_266427_357 and NODE_2_length_783444_cov_68_266427_358 and NODE_5_length_205896_cov_86_053100_189)
   MetaNetX MNXR104643

105. Sulfur diffusion
   Sulfur [extracellular space] <=> Sulfur [cytosol]
   Genes: none (spontaneous)
   MetaNetX MNXR138845

106. Taurine transport via ABC system, EC 3.6.3.36
   ATP [cytosol] + H2O [cytosol] + Taurine [extracellular space] => ADP [cytosol] + H+ [cytosol] + Phosphate [cytosol] + Taurine [cytosol]
   Genes: (NODE_2_length_783444_cov_68_266427_778 and NODE_4_length_238119_cov_77_412310_218) or (NODE_4_length_238119_cov_77_412310_219 and NODE_4_length_238119_cov_77_412310_220)
   Rhea 14613, 14614; MetaNetX MNXR104732

107. Thymidine transport in via proton symport
   H+ [extracellular space] + Thymidine [extracellular space] => H+ [cytosol] + Thymidine [cytosol]
   Genes: NODE_1_length_853921_cov_84_003566_816
   Rhea 29955, 29956; MetaNetX MNXR104818

108. Trehalose transport via PEP:Pyr PTS, EC 2.7.1.69
   Phosphoenolpyruvate [cytosol] + Trehalose [extracellular space] => Pyruvate [cytosol] + Alpha,alpha'-Trehalose 6-phosphate [cytosol]
   Genes: NODE_2_length_783444_cov_68_266427_357 and NODE_2_length_783444_cov_68_266427_358 and NODE_6_length_203114_cov_75_862872_115
   MetaNetX MNXR104931

109. L tryptophan reversible transport via proton symport
   H+ [extracellular space] + L-Tryptophan [extracellular space] => H+ [cytosol] + L-Tryptophan [cytosol]
   Genes: NODE_2_length_783444_cov_68_266427_683
   Rhea 28879, 28880; MetaNetX MNXR104950

110. Urate permease
   H+ [extracellular space] + Urate [extracellular space] => H+ [cytosol] + Urate [cytosol]
   Genes: NODE_1_length_853921_cov_84_003566_680
   MetaNetX MNXR105146

111. Uracil transport in via proton symport
   H+ [extracellular space] + Uracil [extracellular space] => H+ [cytosol] + Uracil [cytosol]
   Genes: NODE_2_length_783444_cov_68_266427_194
   Rhea 29239, 29240; MetaNetX MNXR105148

112. L valine reversible transport via proton symport
   H+ [extracellular space] + L-Valine [extracellular space] => H+ [cytosol] + L-Valine [cytosol]
   Genes: NODE_4_length_238119_cov_77_412310_130
   MetaNetX MNXR105188

113. Xanthine transport in via proton symport
   H+ [extracellular space] + Xanthine [extracellular space] => H+ [cytosol] + Xanthine [cytosol]
   Genes: NODE_3_length_725751_cov_64_567532_659
   Rhea 29663, 29664; MetaNetX MNXR105227

114. D-xylose transport via ABC system
   ATP [cytosol] + H2O [cytosol] + D-Xylose [extracellular space] => ADP [cytosol] + H+ [cytosol] + Phosphate [cytosol] + D-Xylose [cytosol]
   Genes: (NODE_1_length_853921_cov_84_003566_321 and NODE_2_length_783444_cov_68_266427_570) or (NODE_1_length_853921_cov_84_003566_100 and NODE_1_length_853921_cov_84_003566_473 and NODE_1_length_853921_cov_84_003566_732)
   Rhea 29899, 29900; MetaNetX MNXR105268

115. D-xylose transport in via proton symport
   H+ [extracellular space] + D-Xylose [extracellular space] => H+ [cytosol] + D-Xylose [cytosol]
   Genes: NODE_1_length_853921_cov_84_003566_484
   Rhea 28959, 28960; MetaNetX MNXR105271

116. Zinc transport via ABC system, EC 3.6.3.5
   ATP [cytosol] + H2O [cytosol] + Zinc [extracellular space] => ADP [cytosol] + H+ [cytosol] + Phosphate [cytosol] + Zinc [cytosol]
   Genes: NODE_13_length_45564_cov_67_506628_42 or NODE_5_length_205896_cov_86_053100_176 or NODE_6_length_203114_cov_75_862872_84
   Rhea 29795, 29796; MetaNetX MNXR105281

117. Facilitated diffusion
   Folate [extracellular space] => Folate [cytosol]
   MetaNetX MNXR105408

118. Acetoin transport via ABC system
   R Acetoin [extracellular space] + ATP [cytosol] + H2O [cytosol] => R Acetoin [cytosol] + ADP [cytosol] + H+ [cytosol] + Phosphate [cytosol]
   Genes: NODE_4_length_238119_cov_77_412310_197 and NODE_4_length_238119_cov_77_412310_198 and NODE_4_length_238119_cov_77_412310_199 and NODE_4_length_238119_cov_77_412310_200
   MetaNetX MNXR95424

119. Acetoin efflux  via ABC system
   R Acetoin [cytosol] + ATP [cytosol] + H2O [cytosol] => R Acetoin [extracellular space] + ADP [cytosol] + H+ [cytosol] + Phosphate [cytosol]
   Genes: NODE_4_length_238119_cov_77_412310_197 and NODE_4_length_238119_cov_77_412310_198 and NODE_4_length_238119_cov_77_412310_199 and NODE_4_length_238119_cov_77_412310_200
   MetaNetX MNXR95425

120. Calcium efflux  via ABC system, EC 3.6.3.8
   ATP [cytosol] + Calcium [cytosol] + H2O [cytosol] => ADP [cytosol] + Calcium [extracellular space] + H+ [cytosol] + Phosphate [cytosol]
   Genes: NODE_2_length_783444_cov_68_266427_176
   Rhea 18105, 18106; MetaNetX MNXR96435

121. Citrate transport in via Ca complex
   Calcium [extracellular space] + Citrate [extracellular space] + H+ [extracellular space] => Calcium [cytosol] + Citrate [cytosol] + H+ [cytosol]
   Genes: NODE_6_length_203114_cov_75_862872_98
   MetaNetX MNXR96744

122. Calcium transport inout via proton antiporter
   Calcium [cytosol] + H+ [extracellular space] => Calcium [extracellular space] + H+ [cytosol]
   Genes: NODE_6_length_203114_cov_75_862872_130
   MetaNetX MNXR96437

123. Choline transport via ABC system
   ATP [cytosol] + Choline [extracellular space] + H2O [cytosol] => ADP [cytosol] + Choline [cytosol] + H+ [cytosol] + Phosphate [cytosol]
   Genes: NODE_1_length_853921_cov_84_003566_294 and NODE_1_length_853921_cov_84_003566_295 and NODE_1_length_853921_cov_84_003566_296 and NODE_1_length_853921_cov_84_003566_297
   Rhea 38715, 38716; MetaNetX MNXR96691

124. T00114b
   ATP [cytosol] + Choline [cytosol] + H2O [cytosol] => ADP [cytosol] + Choline [extracellular space] + H+ [cytosol] + Phosphate [cytosol]

125. Citrate transport in via Mg complex
   Citrate [extracellular space] + H+ [extracellular space] + Magnesium [extracellular space] => Citrate [cytosol] + H+ [cytosol] + Magnesium [cytosol]
   Genes: NODE_6_length_203114_cov_75_862872_98
   MetaNetX MNXR96740

126. Magnesium transport in/out via permease (no H+)
   Magnesium [cytosol] <=> Magnesium [extracellular space]
   Genes: NODE_2_length_783444_cov_68_266427_412 or NODE_6_length_203114_cov_75_862872_139
   Rhea 29827, 29828; MetaNetX MNXR101507

127. Isocitrate transport in via Mg complex
   H+ [extracellular space] + Isocitrate [extracellular space] + Magnesium [extracellular space] => H+ [cytosol] + Isocitrate [cytosol] + Magnesium [cytosol]
   Genes: NODE_6_length_203114_cov_75_862872_98
   MetaNetX MNXR100786

128. D-ribose transport via ABC system, EC 3.6.3.17
   ATP [cytosol] + H2O [cytosol] + D-Ribose [extracellular space] => ADP [cytosol] + H+ [cytosol] + Phosphate [cytosol] + D-Ribose [cytosol]
   Genes: NODE_1_length_853921_cov_84_003566_732 or (NODE_1_length_853921_cov_84_003566_733 and NODE_1_length_853921_cov_84_003566_98) or (NODE_1_length_853921_cov_84_003566_497 and NODE_1_length_853921_cov_84_003566_498 and NODE_1_length_853921_cov_84_003566_499 and NODE_1_length_853921_cov_84_003566_500)
   Rhea 29903, 29904; MetaNetX MNXR104034

129. D ribose transport out via ABC system
   ATP [cytosol] + H2O [cytosol] + D-Ribose [cytosol] => ADP [cytosol] + H+ [cytosol] + Phosphate [cytosol] + D-Ribose [extracellular space]
   Genes: NODE_1_length_853921_cov_84_003566_497 and NODE_1_length_853921_cov_84_003566_498 and NODE_1_length_853921_cov_84_003566_499 and NODE_1_length_853921_cov_84_003566_500
   Rhea 29903, 29904; MetaNetX MNXR104035

Subsystem: Transport